sphingosine and sphingosine-1-phosphate metabolism in an organism or community that the file does not name
Subsystem of Bacillota_E_sp_3 (MetabioinfomicsLab/Sanguineti_2025_code), a genome-scale metabolic model of an organism or community that the file does not name. It holds 26 reactions and 2 genes.

1. 2,5-dioxopentanoate:NADP+ 5-oxidoreductase (rxn00196_c0), EC 1.2.1.3, 1.1.1.70
   H2O + NADP + 2,5-Dioxopentanoate <=> 2 H+ + NADPH + 2-Oxoglutarate  (cytosol)
   Genes: mca_mca_bin_173119_contig_106599_1041_2027
   KEGG R00264; MetaNetX MNXR106443

2. Acetaldehyde:NAD+ oxidoreductase (rxn00506_c0), EC 1.2.1.3, 1.1.1.70
   H2O + NAD + Acetaldehyde => 2 H+ + NADH + Acetate  (cytosol)
   Genes: mca_mca_bin_173119_contig_106599_1041_2027
   KEGG R00710; MetaNetX MNXR95749

3. 3-aminopropanal:NAD+ oxidoreductase (rxn00653_c0), EC 1.2.1.3, 1.1.1.70
   2 H+ + NADH + beta-Alanine <=> H2O + NAD + 3-Aminopropanal  (cytosol)
   Genes: mca_mca_bin_173119_contig_106599_1041_2027
   KEGG R00904; MetaNetX MNXR95748

4. D-Glyceraldehyde:NAD+ oxidoreductase (rxn01286_c0), EC 1.2.1.3, 1.1.1.70
   H2O + NAD + D-Glyceraldehyde => 2 H+ + NADH + Glycerate  (cytosol)
   Genes: mca_mca_bin_173119_contig_106599_1041_2027
   KEGG R01752; MetaNetX MNXR100310

5. 4-Aminobutyraldehyde:NAD+ oxidoreductase (rxn01459_c0), EC 1.2.1.3, 1.1.1.70
   H2O + NADP + 4-Aminobutanal => 2 H+ + NADPH + GABA  (cytosol)
   Genes: mca_mca_bin_173119_contig_106599_1041_2027
   KEGG R01986; MetaNetX MNXR94991

6. hexadecanal:NADP+ delta2-oxidoreductase (rxn01782_c0), EC 1.3.1.27
   H+ + NADPH + 2-trans-Hexadecenal => NADP + Hexadecanal  (cytosol)
   Genes: mca_mca_bin_173119_contig_111954_966_1
   KEGG R02463; MetaNetX MNXR107525

7. 4-aminobutanal:NAD+ 1-oxidoreductase (rxn01851_c0), EC 1.2.1.3, 1.1.1.70
   H2O + NAD + 4-Aminobutanal => 2 H+ + NADH + GABA  (cytosol)
   Genes: mca_mca_bin_173119_contig_106599_1041_2027
   KEGG R02549; MetaNetX MNXR95191

8. Indole-3-acetaldehyde:NAD+ oxidoreductase (rxn01937_c0), EC 1.2.1.3, 1.1.1.70
   H2O + NAD + Indoleacetaldehyde <=> 2 H+ + NADH + Indoleacetate  (cytosol)
   Genes: mca_mca_bin_173119_contig_106599_1041_2027
   KEGG R02678; MetaNetX MNXR95744

9. 2-Propyn-1-al:NAD+ oxidoreductase (rxn02106_c0), EC 1.2.1.3, 1.1.1.70
   H2O + NAD + 2-Propyn-1-al <=> 2 H+ + NADH + Propynoate  (cytosol)
   Genes: mca_mca_bin_173119_contig_106599_1041_2027
   KEGG R02940; MetaNetX MNXR107839

10. D-Glucuronolactone:NAD+ oxidoreductase (rxn02122_c0), EC 1.2.1.3, 1.1.1.70
   2 H2O + NAD + Glucurone => 3 H+ + NADH + D-Glucarate  (cytosol)
   Genes: mca_mca_bin_173119_contig_106599_1041_2027
   KEGG R02957; MetaNetX MNXR95753

11. 4-Trimethylammoniobutanal:NAD+ 1-oxidoreductase (rxn02350_c0), EC 1.2.1.3, 1.1.1.70
   H2O + NAD + 4-Trimethylammoniobutanal <=> 2 H+ + NADH + gamma-butyrobetaine  (cytosol)
   Genes: mca_mca_bin_173119_contig_106599_1041_2027
   KEGG R03283; MetaNetX MNXR108074

12. 3,4-Dihydroxyphenylacetaldehyde:NAD+ oxidoreductase (rxn02364_c0), EC 1.2.1.3, 1.1.1.70
   H2O + NAD + Protocatechuatealdehyde <=> 2 H+ + NADH + Homoprotocatechuate  (cytosol)
   Genes: mca_mca_bin_173119_contig_106599_1041_2027
   KEGG R03300; MetaNetX MNXR94831

13. (S)-Methylmalonate semialdehyde:NAD+ oxidoreductase (rxn02729_c0), EC 1.2.1.3, 1.1.1.70
   H2O + NAD + 3-Oxo-2-methylpropanoate <=> 2 H+ + NADH + Methylmalonate  (cytosol)
   Genes: mca_mca_bin_173119_contig_106599_1041_2027

14. Imidazole acetaldehyde:NAD+ oxidoreductase (rxn02853_c0), EC 1.2.1.3, 1.1.1.70
   H2O + NAD + Imidazole acetaldehyde <=> 2 H+ + NADH + 4-Imidazoleacetate  (cytosol)
   Genes: mca_mca_bin_173119_contig_106599_1041_2027
   KEGG R04065; MetaNetX MNXR95745

15. 3alpha,7alpha-Dihydroxy-5beta-cholestan-26-al:NAD+ oxidoreductase (rxn03106_c0), EC 1.2.1.3, 1.1.1.70
   H2O + NAD + 3alpha,7alpha-Dihydroxy-5beta-cholestan-26-al <=> 2 H+ + NADH + 3alpha,7alpha-Dihydroxy-5beta-cholestanate  (cytosol)
   Genes: mca_mca_bin_173119_contig_106599_1041_2027
   KEGG R04506; MetaNetX MNXR108934

16. 3,4-Dihydroxymandelaldehyde:NAD+ oxidoreductase (rxn03335_c0), EC 1.2.1.3, 1.1.1.70
   H2O + NAD + 3,4-Dihydroxymandelaldehyde <=> 2 H+ + NADH + Dihydroxymandelic acid  (cytosol)
   Genes: mca_mca_bin_173119_contig_106599_1041_2027
   KEGG R04882; MetaNetX MNXR109188

17. 3-Methoxy-4-hydroxyphenylglycolaldehyde:NAD+ oxidoreductase (rxn03343_c0), EC 1.2.1.3, 1.1.1.70
   H2O + NAD + 3-Methoxy-4-hydroxyphenylglycolaldehyde <=> 2 H+ + NADH + Vanillylmandelic acid  (cytosol)
   Genes: mca_mca_bin_173119_contig_106599_1041_2027
   KEGG R04891; MetaNetX MNXR109196

18. 5-Hydroxyindoleacetaldehyde:NAD+ oxidoreductase (rxn03354_c0), EC 1.2.1.3, 1.1.1.70
   H2O + NAD + 5-Hydroxyindoleacetaldehyde <=> 2 H+ + NADH + 5-Hydroxyindoleacetate  (cytosol)
   Genes: mca_mca_bin_173119_contig_106599_1041_2027
   KEGG R04903; MetaNetX MNXR109205

19. N4-Acetylaminobutanal:NAD+ oxidoreductase (rxn03423_c0), EC 1.2.1.3, 1.1.1.70
   H2O + NAD + N4-Acetylaminobutanal <=> 2 H+ + NADH + 4-Acetamidobutanoate  (cytosol)
   Genes: mca_mca_bin_173119_contig_106599_1041_2027
   KEGG R05050; MetaNetX MNXR101805

20. Chloroacetaldehyde:NAD+ oxidoreductase (rxn03598_c0), EC 1.2.1.3, 1.1.1.70
   H2O + NAD + 2-Chloroethanal <=> 2 H+ + NADH + Chloroacetic acid  (cytosol)
   Genes: mca_mca_bin_173119_contig_106599_1041_2027
   KEGG R05286; MetaNetX MNXR109457

21. Aldehyde:NAD+ oxidoreductase (rxn04234_c0), EC 1.2.1.3, 1.1.1.70
   H2O + NAD + Perillaldehyde <=> 2 H+ + NADH + Perillic acid  (cytosol)
   Genes: mca_mca_bin_173119_contig_106599_1041_2027
   KEGG R06366; MetaNetX MNXR110183

22. 1-octanal dehydrogenase (NAD+) (rxn09975_c0), EC 1.2.1.3, 1.1.1.70
   H2O + NAD + octanal <=> 2 H+ + NADH + octanoate  (cytosol)
   Genes: mca_mca_bin_173119_contig_106599_1041_2027
   MetaNetX MNXR95760

23. fatty aldehyde dehydrogenase (rxn19124_c0), EC 1.2.1.3, 1.1.1.70
   H2O + NAD + 1-Octanal <=> 2 H+ + NADH + octanoate  (cytosol)
   Genes: mca_mca_bin_173119_contig_106599_1041_2027

24. aldehyde dehydrogenase, putative / antiquitin, putative (rxn31363_c0), EC 1.2.1.3, 1.1.1.70
   H2O + NADP + Acetaldehyde => 2 H+ + NADPH + Acetate  (cytosol)
   Genes: mca_mca_bin_173119_contig_106599_1041_2027

25. 3-Butyn-1-al:NAD+ oxidoreductase (rxn33160_c0), EC 1.2.1.3, 1.1.1.70
   H2O + NAD + 3-Butyn-1-al <=> 2 H+ + NADH + 3-Butynoate  (cytosol)
   Genes: mca_mca_bin_173119_contig_106599_1041_2027

26. ALDEHYDE DEHYDROGENASE (rxn38862_c0), EC 1.2.1.3, 1.1.1.70
   H2O + NAD + 2-Oxopropanal => 2 H+ + NADH + Pyruvate  (cytosol)
   Genes: mca_mca_bin_173119_contig_106599_1041_2027

Genes: mca_mca_bin_173119_contig_106599_1041_2027, mca_mca_bin_173119_contig_111954_966_1